Lactobacillus reuteri CF48-3A (Tjmoutinho/Lactobacillus): Geraniol degradation
Organism: Limosilactobacillus reuteri CF48-3A
4 reactions and 2 genes.
The model file names no subsystems; reactions are grouped by the subsystem or pathway that their identifiers have in BiGG, VMH, KEGG or MetaCyc, so a group may be only a fragment of its pathway.

reaction | equation | compartment | EC | gene rule | PMID
rxn07875_c: rxn07875 | H2O + NAD + Geranial <-> NADH + 2 H+ + Geranic acid | cytosol | 1.2.1.-, 1.2.1.86 | 525341_._3_._peg_._1394 | -
rxn07876_c: rxn07876 | H2O + NAD + (R)-(+)-Citronellal <-> NADH + 2 H+ + Citronellate | cytosol | 1.2.1.- | 525341_._3_._peg_._1394 | -
rxn07885_c: rxn07885 | H2O + NAD + (S)-(-)-Citronellal <-> NADH + 2 H+ + Citronellate | cytosol | 1.2.1.- | 525341_._3_._peg_._1394 | -
rxn07883_c: 3-hydroxy-5-methylhex-4-enoyl-CoA:NAD+ oxidoreductase | NAD + 3-Hydroxy-5-methylhex-4-enoyl-CoA <-> NADH + H+ + 5-Methyl-3-oxo-4-hexenoyl-CoA | cytosol | 1.1.1.35 | 525341_._3_._peg_._303 | -